bin15.mdl (vicru93/Community-scale-metabolic-modelling-in-AD): Vitamin B6 metabolism
Organism: an organism or community that the file does not name
3 reactions.
The model file names no subsystems; reactions are grouped by the subsystem or pathway that their identifiers have in BiGG, VMH, KEGG or MetaCyc, so a group may be only a fragment of its pathway.

reaction | equation | compartment | EC | gene rule | PMID
Pyridoxal 5-phosphate synthase | L-Glutamine + Glyceraldehyde3-phosphate + D-Ribulose5-phosphate -> 3 H2O + Phosphate + Pyridoxal phosphate + L-Glutamate + H+ | cytosol | - | - | -
pyridoxamine:2-oxoglutarate aminotransferase | PM + 2-Oxoglutarate -> D-Glutamate + Pyridoxal | cytosol | 2.6.1.54 | - | -
Pyridoxamine:oxaloacetate aminotransferase | L-Aspartate + Pyridoxal -> Oxaloacetate + PM | cytosol | 2.6.1.31 | - | -